Chloroalkane and chloroalkene degradation in an organism or community that the file does not name
Subsystem of Automatically generated from KEGG database (sysbiomics/Limosilactobacillus_reuteri_KUB_AC5-GSMM), a genome-scale metabolic model of an organism or community that the file does not name. It holds 7 reactions and 4 genes.

- NAD+ + trans-3-Chloro-2-propene-1-ol <-> NADH + H+ + trans-3-Chloroallyl aldehyde in the system. trans-3-Chloro-2-propene-1-ol:NAD+ oxidoreductase (EC 1.1.1.1), encoded by LAR_1489 or LAR_0310 or LAR_1406 or LAR_1444. Included by getKEGGModelForOrganism (without HMMs)
- NAD+ + cis-3-Chloro-2-propene-1-ol <-> NADH + H+ + cis-3-Chloroallyl aldehyde in the system. cis-3-chloro-2-propene-1-ol:NAD+ oxidoreductase (EC 1.1.1.1), encoded by LAR_1489 or LAR_0310 or LAR_1406 or LAR_1444. Included by getKEGGModelForOrganism (without HMMs)
- TCE epoxide <-> CO in the system. R09142, no gene assigned. Included by getKEGGModelForOrganism (without HMMs). Spontaneous reaction
- TCE epoxide <-> Dichloroacetate in the system. R09143, no gene assigned. Included by getKEGGModelForOrganism (without HMMs). Spontaneous reaction
- TCE epoxide <-> Glyoxylate in the system. R09144, no gene assigned. Included by getKEGGModelForOrganism (without HMMs). Spontaneous reaction
- TCE epoxide <-> Formate in the system. R09145, no gene assigned. Included by getKEGGModelForOrganism (without HMMs). Spontaneous reaction
- Trichloroethanol <-> Chloral in the system. R09149 (EC 1.1.-.-), no gene assigned. Included by getKEGGModelForOrganism (without HMMs). Spontaneous reaction